De Novo Triacylglycerol Biosynthesis TG(20:0/i-24:0/14:0) (SMP0034392, PW035294)

Organism: Homo sapiens
Category: Metabolite Pathway / Metabolic

Summary
A triglyceride (TG, triacylglycerol, TAG, or triacylglyceride) is an ester derived from glycerol and three fatty acids. Triglycerides are the main constituents of body fat in humans and other animals, as well as vegetable fat. They are also present in the blood to enable the bidirectional transference of adipose fat and blood glucose from the liver, and are a major component of human skin oils. (Wikipedia) De novo biosynthesis of triglycerides is also known as the phosphatidic acid pathway, and it is mainly associated with the liver and adipose tissue. All membrane-localized enzymes are coloured dark green in the image. First, dihydroxyacetone phosphate (or glycerone phosphate) from glycolysis is used by the cytosolic enzyme glycerol-3-phosphate dehydrogenase [NAD(+)] to synthesize sn-glycerol 3-phosphate. Second, the mitochondrial outer membrane enzyme glycerol-3-phosphate acyltransferase esterifies an acyl-group to the sn-1 position of sn-glycerol 3-phosphate to form 1-acyl-sn-glycerol 3-phosphate (lysophosphatidic acid or LPA). The next three steps are localized to the endoplasmic reticulum membrane. The enzyme 1-acyl-sn-glycerol-3-phosphate acyltransferase converts LPA into phosphatidic acid (1,2-diacyl-sn-glycerol 3-phosphate) by esterifying an acyl-group to the sn-2 position of the glycerol backbone. Next, magnesium-dependent phosphatidate phosphatase catalyzes the conversion of phosphatidic acid into diacylglycerol. Last, the enzyme diacylglycerol O-acyltransferase synthesizes triacylglycerol from diacylglycerol and a fatty acyl-CoA.

Reactions
1. NADH + Dihydroxyacetone phosphate + Hydrogen Ion => NAD + Glycerol 3-phosphate; enzyme: Glycerol-3-phosphate dehydrogenase [NAD(+)], cytoplasmic (GPD1)
2. Eicosanoyl-CoA + Glycerol 3-phosphate => Coenzyme A + LPA(20:0/0:0); enzyme: Glycerol-3-phosphate acyltransferase 1, mitochondrial (GPAM)
3. Isotetracosanoyl-CoA + LPA(20:0/0:0) => Coenzyme A + PA(20:0/i-24:0); enzyme: 1-acyl-sn-glycerol-3-phosphate acyltransferase alpha (AGPAT1)
4. Water + PA(20:0/i-24:0) => DG(20:0/i-24:0/0:0) + Phosphate; enzyme: Phosphatidate phosphatase LPIN1 (LPIN1)
5. DG(20:0/i-24:0/0:0) + Tetradecanoyl-CoA => Coenzyme A + TG(20:0/i-24:0/14:0); enzyme: Diacylglycerol O-acyltransferase 1 (DGAT1)

Linked pathways
Glycolysis via Dihydroxyacetone phosphate

Proteins
Glycerol-3-phosphate acyltransferase 1, mitochondrial (GPAM, Q9HCL2); Glycerol-3-phosphate dehydrogenase [NAD(+)], cytoplasmic (GPD1, P21695); 1-acyl-sn-glycerol-3-phosphate acyltransferase alpha (AGPAT1, Q99943); Diacylglycerol O-acyltransferase 1 (DGAT1, O75907); Phosphatidate phosphatase LPIN1 (LPIN1, Q14693)

Metabolites
Coenzyme A; DG(20:0/i-24:0/0:0); Dihydroxyacetone phosphate; Eicosanoyl-CoA; Glycerol 3-phosphate; Hydrogen Ion; Isotetracosanoyl-CoA; LPA(20:0/0:0); NAD; NADH; PA(20:0/i-24:0); Phosphate; TG(20:0/i-24:0/14:0); Tetradecanoyl-CoA; Water

References
PMID 18238778, PMID 21873652, PMID 16214399, PMID 8944226, PMID 24549054, PMID 7772607, PMID 14702039, PMID 17974005